One subsystem of Clostridium_beijerinckii_ATCC_35702_SA-1_SEED_model (marcelo-nd/bacarena_DF), a genome-scale metabolic model of Clostridium beijerinckii ATCC 35702: 3 reactions and 3 genes.
The model file names no subsystems; reactions are grouped by the subsystem or pathway that their identifiers have in BiGG, VMH, KEGG or MetaCyc, so a group may be only a fragment of its pathway.

reaction | equation | compartment | EC | gene rule | PMID
trans-2-Methyl-5-isopropylhexa-2,5-dienal dehydrogenase | H2O + NAD + trans-2-Methyl-5-isopropylhexa-2,5-dienal <-> NADH + 2 H+ + trans-2-Methyl-5-isopropylhexa-2,5-dienoic acid | cytosol_0 | 1.2.1.- | fig|864803.3.peg.543 or fig|864803.3.peg.1877 | -
cis-2-Methyl-5-isopropylhexa-2,5-dienal dehydrogenase | H2O + NAD + cis-2-Methyl-5-isopropylhexa-2,5-dienal <-> NADH + 2 H+ + cis-2-Methyl-5-isopropylhexa-2,5-dienoic acid | cytosol_0 | 1.2.1.- | fig|864803.3.peg.543 or fig|864803.3.peg.1877 | -
rxn04238 | H2O + 4-Isopropenyl-2-oxy-cyclohexanecarboxyl-CoA <-> H+ + 3-Isopropenylpimelyl-CoA | cytosol_0 | 3.7.1.- | fig|864803.3.peg.2424 | -

Subsystem: Limonene and pinene degradation